Path2Models BMID000000141188: D-Arginine and D-ornithine metabolism
Organism: Campylobacter lari (strain RM2100 / D67 / ATCC BAA-1060)
3 reactions and 1 gene.
The model assigns no subsystems; reactions are grouped by the KEGG pathway of their KEGG reaction, so a group may be only a fragment of its pathway. Arrows are two-way because the pipeline did not curate directions.

- D-argininium(1+) + a 2-oxocarboxylate <-> 5-guanidino-2-oxopentanoate + a D-amino acid in the intracellular. D-Arginine:2-oxoglutarate aminotransferase (EC 2.6.1.21), encoded by Cla_1171.
- D-ornithinium(1+) + a 2-oxocarboxylate <-> 5-amino-2-oxopentanoic acid zwitterion + a D-amino acid in the intracellular. D-Ornithine:2-oxoglutarate aminotransferase (EC 2.6.1.21), encoded by Cla_1171.
- NH4(+) + 5-amino-2-oxopentanoic acid zwitterion + hydrogen peroxide <-> D-ornithinium(1+) + H2O + dioxygen in the intracellular. D-Ornithine:oxygen oxidoreductase (deaminating) (EC 1.4.3.3), encoded by Cla_1171.